output_orthofinder_from_CFT073 (PaulineGHG/aucomana): Reactions with no subsystem (part 1 of 3)
Organism: an organism or community that the file does not name
443 reactions and 434 genes.

1. GDP-fucose synthetase (1.1.1.271-RXN)
   GDP-4-dehydro-α-D-rhamnose + NADPH + H+ → GDP-β-L-fucose + NADP+  (cytosol)
   Genes: LF82_0626

2. Thiol peroxidase (1.11.1.15-RXN)
   an organic hydroperoxide + a reduced thioredoxin → an oxidized thioredoxin + H2O + an alcohol  (cytosol)
   Genes: LF82_2295

3. Anaerobic ribonucleoside-triphosphate reductase (1.17.4.2-RXN)
   a ribonucleoside triphosphate + a reduced thioredoxin → a 2'-deoxyribonucleoside 5'-triphosphate + an oxidized thioredoxin + H2O  (cytosol)
   Genes: LF82_1513

4. DNA polymerase III, chi subunit (DNA-DIRECTED-DNA-POLYMERASE-RXN)
   a 2'-deoxyribonucleoside 5'-triphosphate + a deoxyribonucleic acid → diphosphate + a deoxyribonucleic acid  (cytosol)
   Genes: (LF82_0508) or (LF82_0486) or (LF82_0504) or (LF82_1683) or (LF82_1027) or (LF82_0509) or (LF82_1025) or (LF82_0511) or (LF82_1029) or (LF82_1028) or (LF82_1026)

5. Exodeoxyribonuclease I (3.1.11.1-RXN)
   a deoxyribonucleic acid + H2O → a deoxyribonucleic acid + a 2'-deoxyribonucleoside 5'-monophosphate  (cytosol)
   Genes: LF82_2088

6. DNA polymerase III, chi subunit (RXN-20927)
   a 2'-deoxyribonucleoside 5'-triphosphate + a deoxyribonucleic acid → a deoxyribonucleic acid + 2 phosphate  (cytosol)
   Genes: (LF82_0508) or (LF82_0486) or (LF82_0504) or (LF82_1683) or (LF82_1027) or (LF82_0509) or (LF82_1025) or (LF82_0511) or (LF82_1029) or (LF82_1028) or (LF82_1026)

7. DNA polymerase III, delta' subunit (RXN0-4961)
   a deoxyribonucleic acid + H2O → a 2'-deoxyribonucleoside 5'-monophosphate  (cytosol)
   Genes: (LF82_0508) or (LF82_0486) or (LF82_1027) or (LF82_0509) or (LF82_0511) or (LF82_1029) or (LF82_1025) or (LF82_1028) or (LF82_1026)

8. Trimethylamine-N-oxide reductase 2 precursor (1.7.2.3-RXN)
   trimethylamine N-oxide + 2 a reduced c-type cytochrome + 3 H+ → trimethylamine + 2 an oxidized c-type cytochrome + H2O  (cytosol)
   Genes: (LF82_2291) or (LF82_2284)

9. Dihydrolipoamide dehydrogenase (1.8.1.4-RXN)
   a [lipoyl-carrier protein]-N6-[(R)-dihydrolipoyl]-L-lysine + NAD+ → a [lipoyl-carrier protein]-N6-[(R)-lipoyl]-L-lysine + NADH + H+  (cytosol)
   Genes: LF82_1218

10. tRNA (Guanosine-2'-O-)-methyltransferase (2.1.1.34-RXN)
   S-adenosyl-L-methionine + a guanosine18 in tRNA → a 2'-O-methylguanosine18 in tRNA + S-adenosyl-L-homocysteine + H+  (cytosol)
   Genes: LF82_2306

11. Protein-L-isoaspartate O-methyltransferase (2.1.1.77-RXN)
   S-adenosyl-L-methionine + a [protein]-L-β-isoaspartate → S-adenosyl-L-homocysteine + a protein L-β-isoaspartate α-methyl ester  (cytosol)
   Genes: LF82_1602

12. Tyrosine-protein kinase wzc (2.7.10.1-RXN)
   ATP + a [protein]-L-tyrosine → a [protein]-L-tyrosine phosphate + H+ + ADP  (cytosol)
   Genes: LF82_2435

13. Phosphoenolpyruvate-protein phosphotransferase ptsP (2.7.3.9-RXN)
   phosphoenolpyruvate + an [HPr]-L-histidine → pyruvate + an [HPr protein]-Nπ-phospho-L-histidine  (cytosol)
   Genes: (LF82_1770) or (LF82_0749) or (LF82_1772) or (LF82_1767)

14. Probable pyruvate-flavodoxin oxidoreductase (PYFLAVOXRE-RXN)
   pyruvate + coenzyme A + an oxidized flavodoxin + H+ ⇌ acetyl-CoA + CO2 + a reduced flavodoxin  (cytosol)
   Genes: LF82_2789

15. N-hydroxyarylamine O-acetyltransferase (2.3.1.118-RXN)
   an N-hydroxy-arylamine + acetyl-CoA → an N-acetoxyarylamine + coenzyme A  (cytosol)
   Genes: LF82_1487

16. Ribosomal-protein-alanine acetyltransferase (2.3.1.128-RXN)
   an N-terminal L-alanyl-[S18 protein of 30S ribosome] + acetyl-CoA → an N-terminal N-acetyl-L-alanyl-[S18 protein of 30S ribosome] + coenzyme A + H+  (cytosol)
   Genes: (LF82_1886) or (LF82_1887)

17. Spermidine N(1)-acetyltransferase (DIAMACTRANS-RXN)
   acetyl-CoA + an aliphatic α,ω-diamine → N-acetyl-diamine + coenzyme A + H+  (cytosol)
   Genes: LF82_2163

18. Galactoside O-acetyltransferase (GALACTOACETYLTRAN-RXN)
   acetyl-CoA + a β-D-galactoside → a 6-acetyl-β-D-galactoside + coenzyme A  (cytosol)
   Genes: LF82_1165

19. Maltose O-acetyltransferase (MALTACETYLTRAN-RXN)
   maltose + acetyl-CoA → 6-O-acetyl-α-D-glucopyranosyl-(1→4)-D-glucose + coenzyme A  (cytosol)
   Genes: LF82_1251

20. Ribosomal-protein-alanine acetyltransferase (RXN-18434)
   an N-terminal L-alanyl-[S5 protein of 30S ribosome] + acetyl-CoA → an N-terminal N-acetyl-L-alanyl-[S5 protein of 30S ribosome] + coenzyme A + H+  (cytosol)
   Genes: (LF82_1886) or (LF82_1887)

21. Spermidine N(1)-acetyltransferase (RXN-19536)
   acetyl-CoA + propane-1,3-diamine → N-(3-aminopropyl)acetamide + coenzyme A + H+  (cytosol)
   Genes: LF82_2163

22. Probable acetyl-CoA acetyltransferase (RXN-20154)
   acetyl-CoA + a [protein]-L-cysteine ⇌ a [protein] S-acetyl-L-cysteine + coenzyme A  (cytosol)
   Genes: (LF82_3647) or (LF82_0186) or (LF82_0618) or (LF82_0613)

23. Probable acetyl-CoA acetyltransferase (RXN-20155)
   a [protein] S-acetyl-L-cysteine + acetyl-CoA ⇌ acetoacetyl-CoA + a [protein]-L-cysteine  (cytosol)
   Genes: (LF82_3647) or (LF82_0186) or (LF82_0618) or (LF82_0613)

24. Methylated-DNA--protein-cysteine methyltransferase (2.1.1.63-RXN)
   an O6-methylguanine in DNA + a [protein]-L-cysteine → a guanine in DNA + a [protein]-S-methyl-L-cysteine  (cytosol)
   Genes: (LF82_0032) or (LF82_1558)

25. Methylated-DNA--protein-cysteine methyltransferase (RXN-17824)
   an O4-methylthymine in DNA + a [protein]-L-cysteine → a thymine in DNA + a [protein]-S-methyl-L-cysteine  (cytosol)
   Genes: (LF82_0032) or (LF82_1558)

26. Amino-acid acetyltransferase (RXN0-6948)
   L-methionine + acetyl-CoA → N-acetyl-L-methionine + coenzyme A + H+  (cytosol)
   Genes: LF82_0116

27. spermidine N8-acetyltransferase (RXN0-7165)
   acetyl-CoA + spermidine → N8-acetylspermidine + H+ + coenzyme A  (cytosol)
   Genes: LF82_2163

28. anaerobic ribonucleoside-triphosphate reductase activating enzyme (RNTRACTIV-RXN)
   S-adenosyl-L-methionine + an inactive ribonucleoside triphosphate reductase + a reduced flavodoxin → an active ribonucleoside triphosphate reductase + 5'-deoxyadenosine + L-methionine + a flavodoxin semiquinone + H+  (cytosol)
   Genes: LF82_1516

29. Cystathionine gamma-synthase (RXN-18602)
   O-succinyl-L-homoserine + methanethiol ⇌ L-methionine + succinate + H+  (cytosol)
   Genes: LF82_1318

30. Succinate dehydrogenase flavoprotein subunit (RXN-15378)
   caldariellaquinone + succinate → caldariellaquinol + fumarate  (cytosol)
   Genes: (LF82_2097) or (LF82_0733) or (LF82_2098) or (LF82_0732)

31. L-aspartate : fumarate oxidoreductase (deaminating) (RXN-9772)
   L-aspartate + fumarate → H+ + 2-iminosuccinate + succinate  (cytosol)
   Genes: LF82_1433

32. Succinate dehydrogenase flavoprotein subunit (RXN-21393)
   menaquinone-9 + succinate → menaquinol-9 + fumarate  (cytosol)
   Genes: (LF82_2097) or (LF82_0733) or (LF82_2098) or (LF82_0732)

33. Cytochrome BD-II oxidase (RXN-21392)
   2 menaquinol-9 [cytosol] + dioxygen [extracellular] → 2 menaquinone-9 [cytosol] + 2 H2O [extracellular]
   Genes: (LF82_0101) or (LF82_0102)

34. Succinate dehydrogenase flavoprotein subunit (RXN-21394)
   menaquinone-9 [cytosol] + 2 H+ [extracellular] + succinate [cytosol] → menaquinol-9 [cytosol] + fumarate [cytosol] + 2 H+ [cytosol]
   Genes: (LF82_2097) or (LF82_0733) or (LF82_2098) or (LF82_0732)

35. Aerobic glycerol-3-phosphate dehydrogenase (RXN-21405)
   menaquinone-9 + sn-glycerol 3-phosphate → menaquinol-9 + glycerone phosphate  (cytosol)
   Genes: (LF82_0865) or (LF82_0864) or (LF82_0863) or (LF82_0866)

36. Methylglyoxal synthase (METHGLYSYN-RXN)
   glycerone phosphate → methylglyoxal + phosphate  (cytosol)
   Genes: LF82_1342

37. Quinolinate synthetase A (QUINOLINATE-SYNTHE-MULTI-RXN)
   L-aspartate + dioxygen + glycerone phosphate → H+ + quinolinate + phosphate + hydrogen peroxide + 2 H2O  (cytosol)
   Genes: LF82_1432

38. Fructose-bisphosphate aldolase class II (RXN-19916)
   D-sedoheptulose 1-phosphate ⇌ glycerone phosphate + D-erythrose  (cytosol)
   Genes: (LF82_0623) or (LF82_0624)

39. NADH dehydrogenase I (RXN-21415)
   menaquinone-9 [cytosol] + 5 H+ [cytosol] + NADH [cytosol] → 4 H+ [extracellular] + menaquinol-9 [cytosol] + NAD+ [cytosol]
   Genes: (LF82_1549) or (LF82_1547) or (LF82_1546) or (LF82_1473) or (LF82_1542) or (LF82_1548) or (LF82_1541) or (LF82_1550) or (LF82_1543) or (LF82_1540) or (LF82_1551) or (LF82_1545) or (LF82_1539) or (LF82_1544)

40. Malate:quinone oxidoreductase (RXN-21557)
   menaquinone-9 + (S)-malate → menaquinol-9 + oxaloacetate  (cytosol)
   Genes: LF82_1386

41. Fumarate hydratase class I, anaerobic (D--TARTRATE-DEHYDRATASE-RXN)
   D-tartrate ⇌ H2O + oxaloacetate  (cytosol)
   Genes: LF82_0777

42. Citrate synthase (RXN-21228)
   glycolyl-CoA + H2O + oxaloacetate → 1,2-dihydroxypropane-1,2,3-tricarboxylate + coenzyme A + H+  (cytosol)
   Genes: LF82_0875

43. Cystathionine gamma-synthase (RXN-9384)
   O-succinyl-L-homoserine + hydrogen sulfide ⇌ H+ + L-homocysteine + succinate  (cytosol)
   Genes: LF82_1318

44. 5-methyltetrahydrofolate--homocysteine methyltransferase (RXN-21538)
   methylcob(III)alamin-[methionine synthase] + L-homocysteine → cob(I)alamin-[methionine synthase] + L-methionine + H+  (cytosol)
   Genes: LF82_1323

45. 5-methyltetrahydrofolate--homocysteine methyltransferase (RXN-21539)
   a 5-methyltetrahydrofolate + cob(I)alamin-[methionine synthase] + H+ → a tetrahydrofolate + methylcob(III)alamin-[methionine synthase]  (cytosol)
   Genes: LF82_1323

46. Succinate dehydrogenase flavoprotein subunit (SUCCINATE-DEHYDROGENASE-UBIQUINONE6-RXN)
   succinate + ubiquinone-6 → ubiquinol-6 + fumarate  (cytosol)
   Genes: (LF82_2097) or (LF82_0733) or (LF82_2098) or (LF82_0732)

47. Anaerobic ribonucleoside-triphosphate reductase activating protein (TDCEACT-RXN)
   a [formate C acetyltransferase]-glycine + S-adenosyl-L-methionine + a reduced flavodoxin → a [formate C acetyltransferase]-glycin -2-yl radical + 5'-deoxyadenosine + L-methionine + a flavodoxin semiquinone + H+  (cytosol)
   Genes: (LF82_2652) or (LF82_1621) or (LF82_1623) or (LF82_1516)

48. pyruvate:thiamin diphosphate acetaldehydetransferase (decarboxylating) (RXN-12583)
   H+ + pyruvate + thiamine diphosphate → CO2 + 2-(α-hydroxyethyl)thiamine diphosphate  (cytosol)
   Genes: (LF82_0014) or (LF82_1694)

49. 2-(α-hydroxyethyl)-TPP:[dihydrolipoyllysine-residue acetyltransferase]-lipoyllysine acetyltransferase (RXN-12508)
   2-(α-hydroxyethyl)thiamine diphosphate + a [pyruvate dehydrogenase E2 protein] N6-lipoyl-L-lysine → a [pyruvate dehydrogenase E2 protein] N6-S-acetyldihydrolipoyl-L-lysine + thiamine diphosphate  (cytosol)
   Genes: (LF82_0014) or (LF82_1694)

50. Biotin synthase (2.8.1.6-RXN)
   2 S-adenosyl-L-methionine + dethiobiotin + a sulfurated + 2 a reduced [2Fe-2S] ferredoxin → an unsulfurated + biotin + 2 5'-deoxyadenosine + 2 L-methionine + 2 an oxidized [2Fe-2S] ferredoxin  (cytosol)
   Genes: LF82_0234

51. Exoribonuclease II (3.1.13.1-RXN)
   RNase II degradation substrate mRNA + H2O → a nucleoside 5'-monophosphate  (cytosol)
   Genes: LF82_1906

52. Acid phosphatase surE (RXN-14473)
   a nucleoside 5'-monophosphate + H2O → a nucleoside + phosphate  (cytosol)
   Genes: (LF82_0099) or (LF82_2210)

53. Oligoribonuclease (3.1.13.3-RXN)
   a double-stranded oligonucleotide + H2O → a nucleoside 5'-monophosphate  (cytosol)
   Genes: LF82_1575

54. Ribonuclease D (3.1.13.5-RXN)
   a tRNA precursor + H2O → a tRNA + a nucleoside 5'-monophosphate  (cytosol)
   Genes: LF82_1908

55. Endonuclease I precursor (3.1.21.1-RXN)
   a double stranded DNA + H2O → a 5'-phosphooligonucleotide  (cytosol)
   Genes: LF82_0561

56. Crossover junction endodeoxyribonuclease rusA (3.1.22.4-RXN)
   DNA combined with exogenous DNA to form a recombinational junction + H2O → resolution of recombinational junction formation of two intact strands  (cytosol)
   Genes: (LF82_2048) or (LF82_2059)

57. Ribonuclease E (3.1.26.12-RXN)
   RNase E degradation substrate mRNA + H2O → an mRNA fragment  (cytosol)
   Genes: LF82_1909

58. Ribonuclease D (3.1.26.3-RXN)
   RNase III mRNA processing substrate + 2 H2O → RNase III processing product mRNA + 2 an mRNA fragment  (cytosol)
   Genes: (LF82_1907) or (LF82_1908)

59. Ribonuclease HII (3.1.26.4-RXN)
   a RNA-DNA hybrid + H2O → DNA + a nucleoside 5'-monophosphate  (cytosol)
   Genes: (LF82_1911) or (LF82_1912)

60. Serine/threonine protein phosphatase 1 (3.1.3.16-RXN)
   a [protein] (L-serine/L-threonine) phosphate + H2O → a [protein] Ser/Thr + phosphate  (cytosol)
   Genes: (LF82_1702) or (LF82_1701)

61. Probable bifunctional chitinase/lysozyme precursor (3.2.1.17-RXN)
   a peptidoglycan + H2O → a N-acetylmuramoyl-pentapeptide-diphosphoundecaprenol + N-Acetyl-D-glucosamine  (cytosol)
   Genes: (LF82_2835) or (LF82_0302) or (LF82_2835)

62. Evolved beta-galactosidase alpha-subunit (3.2.1.23-RXN)
   a β-D-galactoside + H2O → a non galactosylated galactose acceptor + Galactose  (cytosol)
   Genes: (LF82_0539) or (LF82_1168)

63. Alpha-galactosidase (3.2.1.47-RXN)
   a globotriosylceramide + H2O → a lactosylceramide + Galactose  (cytosol)
   Genes: LF82_1308

64. Beta-hexosaminidase (3.2.1.52-RXN)
   an N-acetyl-β-D-hexosaminide + H2O → an N-acetyl-β-D-hexosamine + an alcohol  (cytosol)
   Genes: LF82_1445

65. DNA-3-methyladenine glycosylase II (3.2.2.21-RXN)
   an alkylated DNA + H2O → a DNA containing an apurinic/apyrimidinic site + an alkylated nucleobase  (cytosol)
   Genes: LF82_0066

66. Endonuclease V (3.1.21.7-RXN)
   a DNA containing an apurinic/apyrimidinic site + H2O → a 2'-deoxyribonucleoside 5'-monophosphate + H+  (cytosol)
   Genes: LF82_1478

67. Endonuclease III (4.2.99.18-RXN)
   a DNA containing an apurinic/apyrimidinic site → a 3'-terminal unsaturated sugar + a 5'-phospho-[DNA] + H+  (cytosol)
   Genes: LF82_1528

68. DNA ligase (DNA-LIGASE-NAD+-RXN)
   a [DNA]-3'-hydroxyl + a 5'-phospho-[DNA] + NAD+ → a deoxyribonucleic acid + AMP + β-nicotinamide D-ribonucleotide + H+  (cytosol)
   Genes: LF82_1196

69. DNA ligase (RXN-17918)
   a [DNA ligase]-N6-(5'-adenylyl)-L-lysine + a 5'-phospho-[DNA] + 2 H+ → an adenosine-5'-diphospho-5'-[DNA] + a [DNA ligase]-L-lysine  (cytosol)
   Genes: LF82_1196

70. DNA ligase (RXN-17919)
   an adenosine-5'-diphospho-5'-[DNA] + a [DNA]-3'-hydroxyl → a deoxyribonucleic acid + AMP + H+  (cytosol)
   Genes: LF82_1196

71. DNA ligase (RXN-17920)
   NAD+ + a [DNA ligase]-L-lysine → a [DNA ligase]-N6-(5'-adenylyl)-L-lysine + β-nicotinamide D-ribonucleotide + 2 H+  (cytosol)
   Genes: LF82_1196

72. Formamidopyrimidine-DNA glycosylase (3.2.2.23-RXN)
   a ring-opened 7-methylguanine in DNA + H2O → 2,6-diamino-4-hydroxy-5-(N-methyl)formamidopyrimidine + a 5'-phospho-[DNA] + a [DNA]-nucleotide-3'-phosphate + 4-oxo-2-pentenal + 2 H+  (cytosol)
   Genes: LF82_1427

73. Cytosol aminopeptidase (3.4.11.1-RXN)
   H2O + a peptide with an N-terminal Xaa-L-proline → H+ + a proteinogenic amino acid + a peptide with an N-terminal L-proline  (cytosol)
   Genes: (LF82_1611) or (LF82_1616)

74. Probable ornithine aminotransferase (ORNITHINE--OXO-ACID-AMINOTRANSFERASE-RXN)
   L-ornithine + a 2-oxo carboxylate ⇌ a proteinogenic amino acid + L-glutamate-5-semialdehyde  (cytosol)
   Genes: LF82_3225

75. Methionine aminopeptidase (3.4.11.18-RXN)
   a peptide with an N-terminal L-methionine + H2O → L-methionine + a peptide  (cytosol)
   Genes: LF82_1274

76. Aminopeptidase N (3.4.11.2-RXN)
   a peptide with an N-terminal L-alanine + H2O → L-alanine + a peptide  (cytosol)
   Genes: (LF82_1618) or (LF82_1615)

77. Glutamate--cysteine ligase (RXN-20406)
   L-glutamate + L-alanine + ATP → γ-L-glutamyl-D-alanine + ADP + phosphate + H+  (cytosol)
   Genes: LF82_0930

78. Glutathione synthetase (RXN-20407)
   glycine + γ-L-glutamyl-D-alanine + ATP → norophthalmate + ADP + phosphate + H+  (cytosol)
   Genes: LF82_0931

79. Peptidase T (3.4.11.4-RXN)
   a tripeptide + H2O → a proteinogenic amino acid + a dipeptide  (cytosol)
   Genes: LF82_1618

80. Xaa-Pro aminopeptidase (3.4.11.9-RXN)
   a peptide with an N-terminal Xaa-L-proline + H2O → a proteinogenic amino acid + a peptide with an N-terminal L-proline + H+  (cytosol)
   Genes: LF82_1616

81. Peptidase E (3.4.13.21-RXN)
   a dipetide with an N-terminal L-aspartate + H2O → L-aspartate + a proteinogenic amino acid  (cytosol)
   Genes: LF82_1614

82. Xaa-Pro dipeptidase (3.4.13.9-RXN)
   a dipeptide with a C-terminal L-proline + H2O → a proteinogenic amino acid + L-proline  (cytosol)
   Genes: LF82_1617

83. Peptidyl-dipeptidase dcp (3.4.15.5-RXN)
   a peptidyl-dipeptidase Dcp substrate + H2O → a peptide + a dipeptide  (cytosol)
   Genes: LF82_0445

84. Muramoyltetrapeptide carboxypeptidase (3.4.17.13-RXN)
   N-acetyl-D-glucosaminyl-N-acetylmuramoyl-L-alanyl-D-glutamyl-6-carboxy-L-lysyl-D-alanine + H2O → N-acetyl-D-glucosaminyl-N-acetylmuramoyl-L-alanyl-D-glutamyl-6-carboxy-L-lysine + D-alanine  (cytosol)
   Genes: LF82_1171

85. Penicillin-binding protein 6B precursor (RXN-19249)
   Nα,Nε-diacetyl-lysyl-D-alanyl-D-alanine + H2O ⇌ Nα,Nε-diacetyl-lysyl-D-alanine + D-alanine  (cytosol)
   Genes: (LF82_0431) or (LF82_0429) or (LF82_0432)

86. Penicillin-binding protein 6B precursor (RXN-19253)
   L-alanyl-γ-D-glutamyl-L-lysyl-D-alanyl-D-alanine + H2O ⇌ L-alanyl-γ-D-glutamyl-L-lysyl-D-alanine + D-alanine  (cytosol)
   Genes: (LF82_0431) or (LF82_0429) or (LF82_0432)

87. Penicillin-binding protein 6B precursor (RXN-19256)
   N-acetyl-muramoyl-(L-alanyl-γ-D-glutamyl-L-lysyl-D-alanyl-D-alanine) + H2O ⇌ N-acetyl-muramoyl-(L-alanyl-γ-D-glutamyl-L-lysyl-D-alanine) + D-alanine  (cytosol)
   Genes: (LF82_0431) or (LF82_0429) or (LF82_0432)

88. Penicillin-binding protein 6B precursor (3.4.17.8-RXN)
   UDP-N-acetyl-α-D-muramoyl-L-alanyl-γ-D-glutamyl-meso-2,6-diaminopimeloyl-D-alanyl-D-alanine + H2O → UDP-N-acetylmuramoyl-L-alanyl-γ-D-glutamyl-meso-2,6-diaminopimeloyl-D-alanine + D-alanine  (cytosol)
   Genes: (LF82_0431) or (LF82_0429) or (LF82_0432)

89. Tail-specific protease precursor (3.4.21.102-RXN)
   a protein + H2O → 2 a peptide + 2 H+  (cytosol)
   Genes: LF82_1713

90. Protease do precursor (3.4.21.107-RXN)
   H2O + a protein → 2 a peptide + 2 H+  (cytosol)
   Genes: LF82_0461

91. ATP-dependent protease La (3.4.21.53-RXN)
   a protein + H2O → 2 a peptide + 2 H+  (cytosol)
   Genes: (LF82_2687) or (LF82_1216)

92. Small protein A (3.4.21.87-RXN)
   H2O + a protein → 2 a peptide  (cytosol)
   Genes: (LF82_1559) or (LF82_1565) or (LF82_2144)

93. LexA repressor (3.4.21.88-RXN)
   H2O + repressor LexA → cleaved repressor LexA  (cytosol)
   Genes: LF82_1193

94. Signal peptidase I (3.4.21.89-RXN)
   a peptide with a leader sequence + H2O → a peptide + a leader sequence  (cytosol)
   Genes: LF82_1177

95. ATP-dependent Clp protease (3.4.21.92-RXN)
   a protein + ATP + 2 H2O → 2 a peptide + ADP + phosphate + 3 H+  (cytosol)
   Genes: (LF82_0319) or (LF82_0321) or (LF82_0317)

96. N-acetylmuramoyl-L-alanine amidase amiC precursor (3.4.24.32-RXN)
   a peptidoglycan + H2O → ditrans,octacis-undecaprenyldiphospho-N-acetyl-(N-acetylglucosaminyl)muramate + a peptidoglycan pentapeptide  (cytosol)
   Genes: (LF82_0081) or (LF82_2667) or (LF82_0083) or (LF82_0082)

97. Protease III precursor (3.4.24.55-RXN)
   a protein + H2O → 2 a peptide + 2 H+  (cytosol)
   Genes: LF82_1765

98. Probable O-sialoglycoprotein endopeptidase (3.4.24.57-RXN)
   a O-sialoglycoprotein + H2O → 2 a peptide + 2 H+  (cytosol)
   Genes: LF82_3224

99. Peptide deformylase (3.5.1.27-RXN)
   H2O + an N-formyl-L-methionylaminoacyl-tRNA → a L-methionylaminoacyl-tRNA + formate + H+  (cytosol)
   Genes: LF82_0460

100. Anaerobic ribonucleoside-triphosphate reductase (RIBONUCLEOSIDE-TRIP-REDUCT-RXN)
   formate + a ribonucleoside triphosphate + H+ → a 2'-deoxyribonucleoside 5'-triphosphate + CO2 + H2O  (cytosol)
   Genes: LF82_1513

101. Formate dehydrogenase-N (RXN-11237)
   formate + an electron-transfer quinone + H+ → CO2 + an electron-transfer quinol  (cytosol)
   Genes: (LF82_0631) or (LF82_0632)

102. Cytochrome O ubiquinol oxidase protein cyoD (RXN-17801)
   2 an electron-transfer quinol [cytosol] + dioxygen [cytosol] + 5 H+ [cytosol] → 2 an electron-transfer quinone [cytosol] + 5 H+ [extracellular] + 2 H2O [cytosol]
   Genes: LF82_0407

103. Quinone oxidoreductase (NQOR-RXN)
   an electron-transfer quinone + NAD(P)H + H+ → an electron-transfer quinol + NAD(P)+  (cytosol)
   Genes: LF82_1801

104. Cytochrome BD-II oxidase (RXN-20992)
   2 an electron-transfer quinol [cytosol] + 4 H+ [cytosol] + dioxygen [cytosol] → 2 an electron-transfer quinone [cytosol] + 4 H+ [extracellular] + 2 H2O [cytosol]
   Genes: (LF82_0101) or (LF82_0102)

105. Choline dehydrogenase (RXN0-7230)
   an electron-transfer quinone + choline → an electron-transfer quinol + betaine aldehyde  (cytosol)
   Genes: LF82_0219

106. Peptide deformylase (3.5.1.88-RXN)
   a [protein] N-terminal-formyl-L-methionine + H2O → an N-terminal L-methionyl-[protein] + formate  (cytosol)
   Genes: LF82_0460

107. Bis(5'-nucleosyl)-tetraphosphatase, symmetrical (3.6.1.41-RXN)
   H2O + P1,P4-bis(5'-adenosyl) tetraphosphate → 2 H+ + 2 ADP  (cytosol)
   Genes: LF82_0097

108. Putative oligopeptide ABC transporter (3.6.3.23-RXN)
   an oligopeptide [extracellular] + H2O [cytosol] + ATP [cytosol] → an oligopeptide [cytosol] + phosphate [cytosol] + H+ [cytosol] + ADP [cytosol]
   Genes: LF82_653

109. Protease II (3.4.21.83-RXN)
   an oligopeptide + H2O → 2 a peptide  (cytosol)
   Genes: LF82_1766

110. Oligopeptidase A (3.4.24.70-RXN)
   H2O + an oligopeptide → 2 a peptide  (cytosol)
   Genes: LF82_1722

111. Lead, cadmium, zinc and mercury transporting ATPase (3.6.3.3-RXN)
   Cd2+ [cytosol] + ATP [cytosol] + H2O [cytosol] → Cd2+ [extracellular] + ADP [cytosol] + phosphate [cytosol] + H+ [cytosol]
   Genes: LF82_3723

112. Vitamin B12 transport ATP-binding protein btuD (3.6.3.33-RXN)
   a Coα-[α-(5,6-dimethylbenzimidazolyl)]-cobamide [extracellular] + H2O [cytosol] + ATP [cytosol] → a Coα-[α-(5,6-dimethylbenzimidazolyl)]-cobamide [cytosol] + phosphate [cytosol] + ADP [cytosol]
   Genes: LF82_0250

113. 2-dehydro-3-deoxyglucarate aldolase (4.1.2.20-RXN)
   (2S,3S)-2,3-dihydroxy-5-oxohexanedioate → pyruvate + tartronate semialdehyde  (cytosol)
   Genes: LF82_0805

114. Hydroxypyruvate isomerase (RXN0-305)
   hydroxypyruvate ⇌ tartronate semialdehyde  (cytosol)
   Genes: LF82_1073

115. Putative 1-aminocyclopropane-1-carboxylate deaminase (4.1.99.4-RXN)
   H2O + 1-aminocyclopropane-1-carboxylate → ammonium + 2-oxobutanoate  (cytosol)
   Genes: LF82_0454

116. Putative diaminopropionate ammonia-lyase (4.3.1.15-RXN)
   2,3-diaminopropanoate + H2O → 2 ammonium + pyruvate  (cytosol)
   Genes: LF82_3166

117. Putative disulfide isomerase (5.3.4.1-RXN)
   a protein with incorrect disulfide bonds → a protein with correct disulfide bonds  (cytosol)
   Genes: (LF82_508) or (LF82_0524) or (LF82_507)

118. DNA topoisomerase III (5.99.1.3-RXN)
   a double stranded DNA + ATP → a negatively supercoiled DNA + ADP + phosphate  (cytosol)
   Genes: (LF82_668 and LF82_2283) or (LF82_0963) or (LF82_2282) or (LF82_0962)

119. DNA topoisomerase I (5.99.1.2-RXN)
   a negatively supercoiled DNA → a relaxed DNA  (cytosol)
   Genes: (LF82_668 and LF82_2283) or (LF82_1597) or (LF82_1598) or (LF82_2282)

120. 6-phospho-beta-glucosidase bglA (6-PHOSPHO-BETA-GLUCOSIDASE-RXN)
   D-cellobiose 6'-phosphate + H2O → D-glucopyranose 6-phosphate + D-glucopyranose  (cytosol)
   Genes: (LF82_253) or (LF82_0225) or (LF82_0226) or (LF82_0293)

121. Phosphoglucomutase (RXN-16998)
   α-glucose 1,6-bisphosphate + a phosphoglucomutase ⇌ D-glucopyranose 6-phosphate + a phosphorylated phosphoglucomutase  (cytosol)
   Genes: LF82_1632

122. Phosphoglucomutase (RXN-16997)
   a phosphorylated phosphoglucomutase + α-D-glucopyranose 1-phosphate ⇌ α-glucose 1,6-bisphosphate + a phosphoglucomutase  (cytosol)
   Genes: LF82_1632

123. glucose isomerase (GLUCISOM-RXN)
   D-glucopyranose ⇌ keto-D-fructose  (cytosol)
   Genes: LF82_2453

124. 4-alpha-glucanotransferase (RXN-14260)
   D-glucopyranose + maltopentaose ⇌ maltotetraose + maltose  (cytosol)
   Genes: LF82_1264

125. 4-alpha-glucanotransferase (RXN-14261)
   maltohexaose + D-glucopyranose ⇌ maltopentaose + maltose  (cytosol)
   Genes: LF82_1264

126. Maltodextrin glucosidase (RXN-14281)
   maltopentaose + H2O → maltotetraose + D-glucopyranose  (cytosol)
   Genes: LF82_1269

127. Putative ribose ABC transporter (ABC-28-RXN)
   ATP [cytosol] + D-ribopyranose [extracellular] + H2O [cytosol] → ADP [cytosol] + phosphate [cytosol] + D-ribopyranose [cytosol] + H+ [cytosol]
   Genes: LF82_520

128. Vitamin B12 transport ATP-binding protein btuD (ABC-5-RXN)
   ATP [cytosol] + cob(I)alamin [extracellular] + H2O [cytosol] → ADP [cytosol] + phosphate [cytosol] + cob(I)alamin [cytosol] + H+ [cytosol]
   Genes: LF82_0250

129. Acetyl esterase (ACETYLESTERASE-RXN)
   H2O + an acetyl ester → an alcohol + acetate + H+  (cytosol)
   Genes: LF82_0044

130. Acetate CoA-transferase (ACECOATRANS-RXN)
   a 2,3,4-saturated fatty acyl CoA + acetate → a 2,3,4-saturated fatty acid + acetyl-CoA  (cytosol)
   Genes: (LF82_0188) or (LF82_0185)

131. pentanoyl-CoA:acetate CoA-transferase (RXN-15727)
   pentanoyl-CoA + acetate → pentanoate + acetyl-CoA  (cytosol)
   Genes: (LF82_0188) or (LF82_0185)

132. Putative acylphosphatase (ACYLPHOSPHATASE-RXN)
   H2O + an acyl phosphate → phosphate + a carboxylate + H+  (cytosol)
   Genes: LF82_2697

133. Adenylate cyclase (ADENYLATECYC-RXN)
   ATP → cyclic-AMP + diphosphate  (cytosol)
   Genes: LF82_0395

134. ADP compounds hydrolase nudE (ADPSUGPPHOSPHAT-RXN)
   an ADP-sugar + H2O → AMP + an α-D-aldose 1-phosphate + 2 H+  (cytosol)
   Genes: LF82_1531

135. Alkaline phosphatase precursor (ALKAPHOSPHA-RXN)
   a phosphate monoester + H2O → an alcohol + phosphate  (cytosol)
   Genes: LF82_1656

136. Putative amidase (AMIDASE-RXN)
   a monocarboxylic acid amide + H2O → a monocarboxylate + ammonium  (cytosol)
   Genes: LF82_2598

137. Peptidyl-tRNA hydrolase (AMINOCYL-TRNA-HYDROLASE-RXN)
   H2O + an N-modified aminoacyl-[tRNA] → an N-modified amino acid + H+ + an uncharged tRNA  (cytosol)
   Genes: LF82_1764

138. Beta-lactamase precursor (BETA-LACTAMASE-RXN)
   H2O + a β-lactam → a substituted β-amino acid + H+  (cytosol)
   Genes: LF82_0085

139. CDP-diacylglycerol pyrophosphatase (CDPDIGLYPYPHOSPHA-RXN)
   a CDP-diacylglycerol + H2O → a 1,2-diacyl-sn-glycerol 3-phosphate + CMP + 2 H+  (cytosol)
   Genes: LF82_0283

140. Citrate lyase (CITLY-RXN)
   citrate → oxaloacetate + acetate  (cytosol)
   Genes: (LF82_0310) or (LF82_0309)

141. Putative conserved protein (CYCPHOSDIESTER-RXN)
   H2O + a ribonucleoside 2',3'-cyclic phosphate → a ribonucleoside 3'-phosphate + H+  (cytosol)
   Genes: LF82_0344

142. Uridine kinase (CYTIDINEKIN-RXN)
   cytidine + GTP → H+ + CMP + GDP  (cytosol)
   Genes: LF82_2356

143. Probable cytochrome C peroxidase (CYTOCHROME-C-PEROXIDASE-RXN)
   hydrogen peroxide + 2 a reduced c-type cytochrome + 2 H+ → 2 H2O + 2 an oxidized c-type cytochrome  (cytosol)
   Genes: LF82_3318

144. 2,4-dienoyl-CoA reductase (NADPH) (DIENOYLCOAREDUCT-RXN)
   (2E,4Z)-deca-2,4-dienoyl-CoA + NADPH + H+ → (2E)-dec-2-enoyl-CoA + NADP+  (cytosol)
   Genes: LF82_0617

145. D-serine dehydratase (DSERDEAM-RXN)
   D-serine → pyruvate + ammonium  (cytosol)
   Genes: LF82_0525

146. Gamma-glutamyltranspeptidase precursor (GAMMA-GLUTAMYLTRANSFERASE-RXN)
   an amino acid + a 5-L-glutamyl-[peptide] → an α-(5-L-glutamyl)-amino acid + a peptide + 2 H+  (cytosol)
   Genes: LF82_0824

147. GMP synthase (glutamine-hydrolyzing) (GMP-SYN-NH3-RXN)
   XMP + ammonium + ATP → GMP + AMP + diphosphate + 2 H+  (cytosol)
   Genes: LF82_0953

148. GMP reductase (GMP-REDUCT-RXN)
   GMP + NADPH + 2 H+ → NADP+ + IMP + ammonium  (cytosol)
   Genes: LF82_0955